Path2Models BMID000000142535: Galactose metabolism
Organism: Chlamydia trachomatis E/SW3
5 reactions and 2 genes.
The model assigns no subsystems; reactions are grouped by the KEGG pathway of their KEGG reaction, so a group may be only a fragment of its pathway. Arrows are two-way because the pipeline did not curate directions.

1. ATP:D-tagatose-6-phosphate 1-phosphotransferase, EC 2.7.1.11, 2.7.1.144, 2.7.1.145, 2.7.1.56
   H(+) + D-tagatose 1,6-bisphosphate + ADP <=> ATP + D-tagatofuranose 6-phosphate(2-)  (intracellular)
   Genes: ESW3_2061

2. CTP:D-Tagatose 6-phosphate 1-phosphotransferase, EC 2.7.1.11
   2 H(+) + D-tagatose 1,6-bisphosphate + CDP <=> CTP(3-) + D-tagatofuranose 6-phosphate(2-)  (intracellular)
   Genes: ESW3_2061

3. UTP:D-Tagatose 6-phosphate 1-phosphotransferase, EC 2.7.1.11
   2 H(+) + D-tagatose 1,6-bisphosphate + UDP <=> UTP (3-) + D-tagatofuranose 6-phosphate(2-)  (intracellular)
   Genes: ESW3_2061

4. ITP:D-Tagatose 6-phosphate 1-phosphotransferase, EC 2.7.1.11
   2 H(+) + D-tagatose 1,6-bisphosphate + IDP <=> ITP(3-) + D-tagatofuranose 6-phosphate(2-)  (intracellular)
   Genes: ESW3_2061

5. alpha-D-Glucose 1-phosphate 1,6-phosphomutase, EC 5.4.2.10, 5.4.2.2, 5.4.2.5, 5.4.2.6, 5.4.2.8
   alpha-D-glucose 6-phosphate(2-) <=> alpha-D-glucose 1-phosphate(2-)  (intracellular)
   Genes: MetaCyc_GJU4_309_MONOMER